A KEGG organism pathway
Organism: Labrenzia sp. THAF35 (Prokaryotes > Bacteria > Alphaproteobacteria > Labrenzia) (part 1 of 3)
The steps and any description are KEGG's general ones. This genome's genes are matched to them by orthology.

[Reaction sequence 1]
1) Pyruvate <=> (S)-2-Acetolactate. (S)-2-Acetolactate + CO2 <=> 2 Pyruvate (R00226, EC 2.2.1.6). Catalysed by acetolactate synthase I/II/III large subunit: xsc (FIU93_01340), ilvG (FIU93_01360), alsS (FIU93_02690), aruI (FIU93_14275), ilvI2 (FIU93_15340); acetolactate synthase I/III small subunit: ilvH (FIU93_15335).
2) (S)-2-Acetolactate <=> 3-Hydroxy-3-methyl-2-oxobutanoic acid (R05071, EC 1.1.1.86). Catalysed by ketol-acid reductoisomerase: ilvC (FIU93_15155).
3) 3-Hydroxy-3-methyl-2-oxobutanoic acid <=> (R)-2,3-Dihydroxy-3-methylbutanoate. (R)-2,3-Dihydroxy-3-methylbutanoate + NADP+ <=> 3-Hydroxy-3-methyl-2-oxobutanoic acid + NADPH + H+ (R04440, EC 1.1.1.86). Catalysed by ketol-acid reductoisomerase: ilvC.
- Alternative to steps 2-3: (S)-2-Acetolactate => (R)-2,3-Dihydroxy-3-methylbutanoate. (R)-2,3-Dihydroxy-3-methylbutanoate + NADP+ <=> (S)-2-Acetolactate + NADPH + H+ (R04439, EC 1.1.1.86). Catalysed by ketol-acid reductoisomerase: ilvC.
4) (R)-2,3-Dihydroxy-3-methylbutanoate <=> 3-Methyl-2-oxobutanoic acid. (R)-2,3-Dihydroxy-3-methylbutanoate <=> 3-Methyl-2-oxobutanoic acid + H2O (R04441, EC 4.2.1.9). Catalysed by dihydroxy-acid dehydratase: ilvD (FIU93_23325).
5) 3-Methyl-2-oxobutanoic acid <=> L-Valine. L-Valine + 2-Oxoglutarate <=> 3-Methyl-2-oxobutanoic acid + L-Glutamate (R01214, EC 2.6.1.42). Catalysed by branched-chain amino acid aminotransferase: ilvE1 (FIU93_13125), ilvE2 (FIU93_17295).
6) New starting compound: 2-Oxobutanoate <=> (S)-2-Aceto-2-hydroxybutanoate. Pyruvate + 2-Oxobutanoate <=> (S)-2-Aceto-2-hydroxybutanoate + CO2 (R08648, EC 2.2.1.6). Catalysed by acetolactate synthase I/II/III large subunit: xsc, ilvG, alsS, aruI, ilvI2; acetolactate synthase I/III small subunit: ilvH.
7) (S)-2-Aceto-2-hydroxybutanoate <=> (R)-3-Hydroxy-3-methyl-2-oxopentanoate (R05069, EC 1.1.1.86). Catalysed by ketol-acid reductoisomerase: ilvC.
8) (R)-3-Hydroxy-3-methyl-2-oxopentanoate <=> (R)-2,3-Dihydroxy-3-methylpentanoate. (R)-2,3-Dihydroxy-3-methylpentanoate + NADP+ <=> (R)-3-Hydroxy-3-methyl-2-oxopentanoate + NADPH + H+ (R05068, EC 1.1.1.86). Catalysed by ketol-acid reductoisomerase: ilvC.
9) (R)-2,3-Dihydroxy-3-methylpentanoate <=> (S)-3-Methyl-2-oxopentanoic acid. (R)-2,3-Dihydroxy-3-methylpentanoate <=> (S)-3-Methyl-2-oxopentanoic acid + H2O (R05070, EC 4.2.1.9). Catalysed by dihydroxy-acid dehydratase: ilvD.
10) (S)-3-Methyl-2-oxopentanoic acid <=> L-Isoleucine. L-Isoleucine + 2-Oxoglutarate <=> (S)-3-Methyl-2-oxopentanoic acid + L-Glutamate (R02199, EC 2.6.1.42). Catalysed by branched-chain amino acid aminotransferase: ilvE1, ilvE2.

[Reaction sequence 2]
1) 5-Phospho-alpha-D-ribose 1-diphosphate <=> 1-(5-Phospho-D-ribosyl)-ATP. 1-(5-Phospho-D-ribosyl)-ATP + Diphosphate <=> ATP + 5-Phospho-alpha-D-ribose 1-diphosphate (R01071, EC 2.4.2.17). Catalysed by ATP phosphoribosyltransferase: hisG (FIU93_01070); ATP phosphoribosyltransferase regulatory subunit: hisS2 (FIU93_01065).
2) 1-(5-Phospho-D-ribosyl)-ATP <=> Phosphoribosyl-AMP. 1-(5-Phospho-D-ribosyl)-ATP + H2O <=> Phosphoribosyl-AMP + Diphosphate (R04035, EC 3.6.1.31). Catalysed by phosphoribosyl-ATP pyrophosphohydrolase: hisE (FIU93_05690).
3) Phosphoribosyl-AMP <=> 5-(5-Phospho-D-ribosylaminoformimino)-1-(5-phosphoribosyl)-imidazole-4-carboxamide. Phosphoribosyl-AMP + H2O <=> 5-(5-Phospho-D-ribosylaminoformimino)-1-(5-phosphoribosyl)-imidazole-4-carboxamide (R04037, EC 3.5.4.19). Catalysed by phosphoribosyl-AMP cyclohydrolase: FIU93_18040.
4) 5-(5-Phospho-D-ribosylaminoformimino)-1-(5-phosphoribosyl)-imidazole-4-carboxamide <=> N-(5'-Phospho-D-1'-ribulosylformimino)-5-amino-1-(5''-phospho-D-ribosyl)-4-imidazolecarboxamide (R04640, EC 5.3.1.16). Catalysed by phosphoribosylformimino-5-aminoimidazole carboxamide ribotide isomerase: hisA (FIU93_05700).
5) N-(5'-Phospho-D-1'-ribulosylformimino)-5-amino-1-(5''-phospho-D-ribosyl)-4-imidazolecarboxamide <=> D-erythro-1-(Imidazol-4-yl)glycerol 3-phosphate. N-(5'-Phospho-D-1'-ribulosylformimino)-5-amino-1-(5''-phospho-D-ribosyl)-4-imidazolecarboxamide + L-Glutamine <=> D-erythro-1-(Imidazol-4-yl)glycerol 3-phosphate + 1-(5'-Phosphoribosyl)-5-amino-4-imidazolecarboxamide + L-Glutamate (R04558, EC 4.3.2.10). Catalysed by imidazole glycerol-phosphate synthase subunit HisF: hisF (FIU93_05695); imidazole glycerol-phosphate synthase subunit HisH: hisH1 (FIU93_05710).
6) D-erythro-1-(Imidazol-4-yl)glycerol 3-phosphate <=> 3-(Imidazol-4-yl)-2-oxopropyl phosphate. D-erythro-1-(Imidazol-4-yl)glycerol 3-phosphate <=> 3-(Imidazol-4-yl)-2-oxopropyl phosphate + H2O (R03457, EC 4.2.1.19). Catalysed by imidazoleglycerol-phosphate dehydratase: hisB (FIU93_05720).
7) 3-(Imidazol-4-yl)-2-oxopropyl phosphate <=> L-Histidinol phosphate. L-Histidinol phosphate + 2-Oxoglutarate <=> 3-(Imidazol-4-yl)-2-oxopropyl phosphate + L-Glutamate (R03243, EC 2.6.1.9). Catalysed by histidinol-phosphate aminotransferase: hisC1 (FIU93_05430), hisC2 (FIU93_06555), hisC3 (FIU93_19560).
8) L-Histidinol phosphate <=> L-Histidinol. L-Histidinol phosphate + H2O <=> L-Histidinol + Orthophosphate (R03013, EC 3.1.3.15). Catalysed by histidinol-phosphatase: hisN1 (FIU93_10145), hisN2 (FIU93_13260).
9) L-Histidinol <=> L-Histidinal. L-Histidinol + NAD+ <=> L-Histidinal + NADH + H+ (R03012, EC 1.1.1.23). Catalysed by histidinol dehydrogenase: hisD (FIU93_26890).
10) L-Histidinal <=> L-Histidine. L-Histidinal + H2O + NAD+ <=> L-Histidine + NADH + H+ (R01163, EC 1.1.1.23). Catalysed by histidinol dehydrogenase: hisD.

[Reaction sequence 3]
1) Phosphoenolpyruvate + D-Erythrose 4-phosphate <=> 2-Dehydro-3-deoxy-D-arabino-heptonate 7-phosphate. Phosphoenolpyruvate + D-Erythrose 4-phosphate + H2O <=> 2-Dehydro-3-deoxy-D-arabino-heptonate 7-phosphate + Orthophosphate (R01826, EC 2.5.1.54). Catalysed by 3-deoxy-7-phosphoheptulonate synthase: aroH (FIU93_24200).
2) 2-Dehydro-3-deoxy-D-arabino-heptonate 7-phosphate <=> 3-Dehydroquinate. 2-Dehydro-3-deoxy-D-arabino-heptonate 7-phosphate <=> 3-Dehydroquinate + Orthophosphate (R03083, EC 4.2.3.4). Catalysed by 3-dehydroquinate synthase: aroB (FIU93_08170).
3) 3-Dehydroquinate <=> 3-Dehydroshikimate. 3-Dehydroquinate <=> 3-Dehydroshikimate + H2O (R03084, EC 4.2.1.10). Catalysed by 3-dehydroquinate dehydratase II: aroQ2 (FIU93_27720).
4) 3-Dehydroshikimate <=> Shikimate. Shikimate + NADP+ <=> 3-Dehydroshikimate + NADPH + H+ (R02413, EC 1.1.1.25). Catalysed by shikimate dehydrogenase: aroE1 (FIU93_05885).
5) Shikimate <=> Shikimate 3-phosphate. ATP + Shikimate <=> ADP + Shikimate 3-phosphate (R02412, EC 2.7.1.71). Catalysed by shikimate kinase: aroK (FIU93_08165).
6) Shikimate 3-phosphate <=> 5-O-(1-Carboxyvinyl)-3-phosphoshikimate. Phosphoenolpyruvate + Shikimate 3-phosphate <=> Orthophosphate + 5-O-(1-Carboxyvinyl)-3-phosphoshikimate (R03460, EC 2.5.1.19). Catalysed by 3-phosphoshikimate 1-carboxyvinyltransferase: aroA (FIU93_03130).
7) 5-O-(1-Carboxyvinyl)-3-phosphoshikimate <=> Chorismate. 5-O-(1-Carboxyvinyl)-3-phosphoshikimate <=> Chorismate + Orthophosphate (R01714, EC 4.2.3.5). Catalysed by chorismate synthase: aroC (FIU93_28700).

[Reaction sequence 4]
1) Chorismate <=> Anthranilate. Chorismate + Ammonia <=> Anthranilate + Pyruvate + H2O (R00985, EC 4.1.3.27). Catalysed by anthranilate synthase: trpE (FIU93_23295). Alternatively: Chorismate + L-Glutamine <=> Anthranilate + Pyruvate + L-Glutamate (R00986, EC 4.1.3.27). Catalysed by anthranilate synthase: trpE.
2) Anthranilate <=> N-(5-Phospho-D-ribosyl)anthranilate. N-(5-Phospho-D-ribosyl)anthranilate + Diphosphate <=> Anthranilate + 5-Phospho-alpha-D-ribose 1-diphosphate (R01073, EC 2.4.2.18). Catalysed by anthranilate phosphoribosyltransferase: trpD (FIU93_19910).
3) N-(5-Phospho-D-ribosyl)anthranilate <=> 1-(2-Carboxyphenylamino)-1-deoxy-D-ribulose 5-phosphate (R03509, EC 5.3.1.24). Catalysed by phosphoribosylanthranilate isomerase: trpF (FIU93_05800).
4) 1-(2-Carboxyphenylamino)-1-deoxy-D-ribulose 5-phosphate <=> Indoleglycerol phosphate. 1-(2-Carboxyphenylamino)-1-deoxy-D-ribulose 5-phosphate <=> Indoleglycerol phosphate + CO2 + H2O (R03508, EC 4.1.1.48). Catalysed by indole-3-glycerol phosphate synthase: trpC (FIU93_19905).
5) Indoleglycerol phosphate <=> L-Tryptophan. L-Serine + Indoleglycerol phosphate <=> L-Tryptophan + D-Glyceraldehyde 3-phosphate + H2O (R02722, EC 4.2.1.20). Catalysed by tryptophan synthase alpha chain: trpA (FIU93_05780); tryptophan synthase beta chain: trpB (FIU93_05795).

[Reaction sequence 5]
1) L-Aspartate <=> 4-Phospho-L-aspartate. ATP + L-Aspartate <=> ADP + 4-Phospho-L-aspartate (R00480, EC 2.7.2.4). Catalysed by aspartate kinase: lysC (FIU93_09100).
2) 4-Phospho-L-aspartate <=> L-Aspartate 4-semialdehyde. L-Aspartate 4-semialdehyde + Orthophosphate + NADP+ <=> 4-Phospho-L-aspartate + NADPH + H+ (R02291, EC 1.2.1.11). Catalysed by aspartate-semialdehyde dehydrogenase: asd2 (FIU93_08535).
3) L-Aspartate 4-semialdehyde <=> L-Homoserine. L-Homoserine + NAD+ <=> L-Aspartate 4-semialdehyde + NADH + H+ (R01773, EC 1.1.1.3). Catalysed by homoserine dehydrogenase: hom (FIU93_22085). Alternatively: L-Homoserine + NADP+ <=> L-Aspartate 4-semialdehyde + NADPH + H+ (R01775, EC 1.1.1.3). Catalysed by homoserine dehydrogenase: hom.
4) L-Homoserine <=> O-Phospho-L-homoserine. ATP + L-Homoserine <=> ADP + O-Phospho-L-homoserine (R01771, EC 2.7.1.39). Catalysed by homoserine kinase type II: thrB (FIU93_00645).
5) O-Phospho-L-homoserine <=> L-Threonine. O-Phospho-L-homoserine + H2O <=> L-Threonine + Orthophosphate (R01466, EC 4.2.3.1). Catalysed by threonine synthase: thrC (FIU93_00675).

[Reaction sequence 6]
1) 3-Methyl-2-oxobutanoic acid + Acetyl-CoA <=> alpha-Isopropylmalate. alpha-Isopropylmalate + CoA <=> Acetyl-CoA + 3-Methyl-2-oxobutanoic acid + H2O (R01213, EC 2.3.3.13). Catalysed by 2-isopropylmalate synthase: leuA1 (FIU93_15070), leuA2 (FIU93_24100).
2) alpha-Isopropylmalate <=> (2R,3S)-3-Isopropylmalate. alpha-Isopropylmalate <=> 2-Isopropylmaleate + H2O (R03968, EC 4.2.1.33). Catalysed by 3-isopropylmalate/(R)-2-methylmalate dehydratase large subunit: leuC (FIU93_06055); 3-isopropylmalate/(R)-2-methylmalate dehydratase small subunit: leuD (FIU93_06450). Then: (2R,3S)-3-Isopropylmalate <=> 2-Isopropylmaleate + H2O (R04001, EC 4.2.1.33). Catalysed by 3-isopropylmalate/(R)-2-methylmalate dehydratase large subunit: leuC; 3-isopropylmalate/(R)-2-methylmalate dehydratase small subunit: leuD.
3) (2R,3S)-3-Isopropylmalate => 4-Methyl-2-oxopentanoate. (2R,3S)-3-Isopropylmalate + NAD+ <=> (2S)-2-Isopropyl-3-oxosuccinate + NADH + H+ (R04426, EC 1.1.1.85). Catalysed by 3-isopropylmalate dehydrogenase: leuB1 (FIU93_08625), leuB2 (FIU93_26750). Then: 4-Methyl-2-oxopentanoate + CO2 <=> (2S)-2-Isopropyl-3-oxosuccinate (R01652). Non-enzymatic.

[Reaction sequence 7]
1) D-Glucose 1-phosphate <=> dTDP-glucose. dTTP + D-Glucose 1-phosphate <=> Diphosphate + dTDP-glucose (R02328, EC 2.7.7.24). Catalysed by glucose-1-phosphate thymidylyltransferase: rmlA1 (FIU93_12485), rmlA2 (FIU93_24535).
2) dTDP-glucose <=> dTDP-4-oxo-6-deoxy-D-glucose. dTDP-glucose <=> dTDP-4-oxo-6-deoxy-D-glucose + H2O (R06513, EC 4.2.1.46). Catalysed by dTDP-glucose 4,6-dehydratase: rffG2 (FIU93_13420), rffG3 (FIU93_24545).
3) dTDP-4-oxo-6-deoxy-D-glucose <=> dTDP-4-dehydro-beta-L-rhamnose (R06514, EC 5.1.3.13). Catalysed by dTDP-4-dehydrorhamnose 3,5-epimerase: rmlC1 (FIU93_15770), rmlC2 (FIU93_24550).
4) dTDP-4-dehydro-beta-L-rhamnose <=> dTDP-L-rhamnose. dTDP-L-rhamnose + NADP+ <=> dTDP-4-dehydro-beta-L-rhamnose + NADPH + H+ (R02777, EC 1.1.1.133). Catalysed by dTDP-4-dehydrorhamnose reductase: rmlD (FIU93_24540).

[Reaction sequence 8]
1) L-Serine <=> O-Acetyl-L-serine. L-Serine + Acetyl-CoA <=> O-Acetyl-L-serine + CoA (R00586, EC 2.3.1.30). Catalysed by serine O-acetyltransferase: cysE1 (FIU93_17960).
2) O-Acetyl-L-serine + Hydrogen sulfide <=> L-Cysteine. O-Acetyl-L-serine + Hydrogen sulfide <=> L-Cysteine + Acetate (R00897, EC 2.5.1.47). Catalysed by cysteine synthase: cysK1 (FIU93_05410), cysK2 (FIU93_16100), cysM (FIU93_21575).

[Reaction sequence 9 (genes listed for only part of it)]
1) GTP <=> 2,5-Diamino-6-(5-phospho-D-ribosylamino)pyrimidin-4(3H)-one. GTP + 4 H2O <=> Formate + 2,5-Diamino-6-(5-phospho-D-ribosylamino)pyrimidin-4(3H)-one + 2 Orthophosphate (R00425, EC 3.5.4.25). Catalysed by 3,4-dihydroxy 2-butanone 4-phosphate synthase / GTP cyclohydrolase II: ribBA (FIU93_28685).
2) 2,5-Diamino-6-(5-phospho-D-ribosylamino)pyrimidin-4(3H)-one <=> 5-Amino-6-(5'-phosphoribosylamino)uracil. 2,5-Diamino-6-(5-phospho-D-ribosylamino)pyrimidin-4(3H)-one + H2O <=> 5-Amino-6-(5'-phosphoribosylamino)uracil + Ammonia (R03459, EC 3.5.4.26). Catalysed by diaminohydroxyphosphoribosylaminopyrimidine deaminase / 5-amino-6-(5-phosphoribosylamino)uracil reductase: ribD2 (FIU93_24685).
3) 5-Amino-6-(5'-phosphoribosylamino)uracil <=> 5-Amino-6-(5'-phospho-D-ribitylamino)uracil. 5-Amino-6-(5'-phospho-D-ribitylamino)uracil + NADP+ <=> 5-Amino-6-(5'-phosphoribosylamino)uracil + NADPH + H+ (R03458, EC 1.1.1.193). Catalysed by diaminohydroxyphosphoribosylaminopyrimidine deaminase / 5-amino-6-(5-phosphoribosylamino)uracil reductase: ribD2.
4) 5-Amino-6-(5'-phospho-D-ribitylamino)uracil <=> 5-Amino-6-(1-D-ribitylamino)uracil. Reaction R07280. No gene is listed for this step.
5) New starting compound: D-Ribulose 5-phosphate <=> L-3,4-Dihydroxybutan-2-one 4-phosphate. D-Ribulose 5-phosphate <=> L-3,4-Dihydroxybutan-2-one 4-phosphate + Formate (R07281, EC 4.1.99.12). Catalysed by 3,4-dihydroxy 2-butanone 4-phosphate synthase / GTP cyclohydrolase II: ribBA.
6) 5-Amino-6-(1-D-ribitylamino)uracil + L-3,4-Dihydroxybutan-2-one 4-phosphate <=> 6,7-Dimethyl-8-(D-ribityl)lumazine. 5-Amino-6-(1-D-ribitylamino)uracil + L-3,4-Dihydroxybutan-2-one 4-phosphate <=> 6,7-Dimethyl-8-(D-ribityl)lumazine + 2 H2O + Orthophosphate (R04457, EC 2.5.1.78). Catalysed by 6,7-dimethyl-8-ribityllumazine synthase: ribH1 (FIU93_24675).
7) 6,7-Dimethyl-8-(D-ribityl)lumazine <=> Riboflavin. 2 6,7-Dimethyl-8-(D-ribityl)lumazine <=> Riboflavin + 5-Amino-6-(1-D-ribitylamino)uracil (R00066, EC 2.5.1.9). Catalysed by riboflavin synthase: ribE (FIU93_24680).
8) Riboflavin <=> FMN. ATP + Riboflavin <=> ADP + FMN (R00549, EC 2.7.1.26). Catalysed by riboflavin kinase / FMN adenylyltransferase: ribF (FIU93_00900).
9) FMN <=> FAD. ATP + FMN <=> Diphosphate + FAD (R00161, EC 2.7.7.2). Catalysed by riboflavin kinase / FMN adenylyltransferase: ribF.

[Reaction sequence 10 (genes listed for only part of it)]
1) L-Glutamate <=> L-Glutamyl-tRNA(Glu). tRNA(Glu) + L-Glutamate + ATP <=> L-Glutamyl-tRNA(Glu) + Diphosphate + AMP (R05578, EC 6.1.1.17). Catalysed by glutamyl-tRNA synthetase: gltX2 (FIU93_19590), gltX3 (FIU93_24180).
2) L-Glutamyl-tRNA(Glu) <=> (S)-4-Amino-5-oxopentanoate. Reaction R04109. No gene is listed for this step.
3) (S)-4-Amino-5-oxopentanoate <=> 5-Aminolevulinate. Reaction R02272. No gene is listed for this step.
4) 5-Aminolevulinate <=> Porphobilinogen. 2 5-Aminolevulinate <=> Porphobilinogen + 2 H2O (R00036, EC 4.2.1.24). Catalysed by porphobilinogen synthase: hemB (FIU93_24735).
5) Porphobilinogen <=> Hydroxymethylbilane. 4 Porphobilinogen + H2O <=> Hydroxymethylbilane + 4 Ammonia (R00084, EC 2.5.1.61). Catalysed by hydroxymethylbilane synthase: hemC (FIU93_08680).
6) Hydroxymethylbilane <=> Uroporphyrinogen III. Hydroxymethylbilane <=> Uroporphyrinogen III + H2O (R03165, EC 4.2.1.75). Catalysed by uroporphyrinogen-III synthase: FIU93_08685.
7) Uroporphyrinogen III <=> Coproporphyrinogen III. Uroporphyrinogen III <=> Coproporphyrinogen III + 4 CO2 (R03197, EC 4.1.1.37). Catalysed by uroporphyrinogen decarboxylase: hemE (FIU93_05900).
8) Coproporphyrinogen III <=> Protoporphyrinogen IX. Coproporphyrinogen III + Oxygen <=> Protoporphyrinogen IX + 2 CO2 + 2 H2O (R03220, EC 1.3.3.3). Catalysed by coproporphyrinogen III oxidase: hemF (FIU93_12840). Alternatively: Coproporphyrinogen III + 2 S-Adenosyl-L-methionine <=> Protoporphyrinogen IX + 2 CO2 + 2 L-Methionine + 2 5'-Deoxyadenosine (R06895, EC 1.3.98.3). Catalysed by oxygen-independent coproporphyrinogen III oxidase: hemN2 (FIU93_27810).
9) Protoporphyrinogen IX => Protoporphyrin. Protoporphyrinogen IX + 3 Acceptor <=> Protoporphyrin + 3 Reduced acceptor (R12605, EC 1.3.99.-). Catalysed by protoporphyrinogen IX oxidase: FIU93_05905.
10) Protoporphyrin <=> Heme. Protoporphyrin + Fe2+ <=> Heme + 2 H+ (R00310, EC 4.98.1.1). Catalysed by protoporphyrin/coproporphyrin ferrochelatase: hemH (FIU93_10050).

[Reaction sequence 11 (genes listed for only part of it)]
1) D-Glyceraldehyde 3-phosphate + Pyruvate <=> 1-Deoxy-D-xylulose 5-phosphate. Pyruvate + D-Glyceraldehyde 3-phosphate <=> 1-Deoxy-D-xylulose 5-phosphate + CO2 (R05636, EC 2.2.1.7). Catalysed by 1-deoxy-D-xylulose-5-phosphate synthase: dxs (FIU93_28645).
2) 1-Deoxy-D-xylulose 5-phosphate <=> 2-C-Methyl-D-erythritol 4-phosphate. 2-C-Methyl-D-erythritol 4-phosphate + NADP+ <=> 1-Deoxy-D-xylulose 5-phosphate + NADPH + H+ (R05688, EC 1.1.1.267). Catalysed by 1-deoxy-D-xylulose-5-phosphate reductoisomerase: dxr (FIU93_19520).
3) 2-C-Methyl-D-erythritol 4-phosphate <=> 4-(Cytidine 5'-diphospho)-2-C-methyl-D-erythritol. 2-C-Methyl-D-erythritol 4-phosphate + CTP <=> 4-(Cytidine 5'-diphospho)-2-C-methyl-D-erythritol + Diphosphate (R05633, EC 2.7.7.60). Catalysed by 2-C-methyl-D-erythritol 4-phosphate cytidylyltransferase / 2-C-methyl-D-erythritol 2,4-cyclodiphosphate synthase: ispDF (FIU93_20090).
4) 4-(Cytidine 5'-diphospho)-2-C-methyl-D-erythritol <=> 2-Phospho-4-(cytidine 5'-diphospho)-2-C-methyl-D-erythritol. 4-(Cytidine 5'-diphospho)-2-C-methyl-D-erythritol + ATP <=> 2-Phospho-4-(cytidine 5'-diphospho)-2-C-methyl-D-erythritol + ADP (R05634, EC 2.7.1.148). Catalysed by 4-diphosphocytidyl-2-C-methyl-D-erythritol kinase: ispE (FIU93_17605).
5) 2-Phospho-4-(cytidine 5'-diphospho)-2-C-methyl-D-erythritol <=> 2-C-Methyl-D-erythritol 2,4-cyclodiphosphate. 2-Phospho-4-(cytidine 5'-diphospho)-2-C-methyl-D-erythritol <=> 2-C-Methyl-D-erythritol 2,4-cyclodiphosphate + CMP (R05637, EC 4.6.1.12). Catalysed by 2-C-methyl-D-erythritol 4-phosphate cytidylyltransferase / 2-C-methyl-D-erythritol 2,4-cyclodiphosphate synthase: ispDF.
6) 2-C-Methyl-D-erythritol 2,4-cyclodiphosphate <=> 1-Hydroxy-2-methyl-2-butenyl 4-diphosphate. 2-C-Methyl-D-erythritol 2,4-cyclodiphosphate + 2 Reduced ferredoxin <=> 1-Hydroxy-2-methyl-2-butenyl 4-diphosphate + H2O + 2 Oxidized ferredoxin (R08689, EC 1.17.7.1). Catalysed by (E)-4-hydroxy-3-methylbut-2-enyl-diphosphate synthase: ispG (FIU93_07965). Alternatively: 1-Hydroxy-2-methyl-2-butenyl 4-diphosphate + H2O + Oxidized flavodoxin <=> 2-C-Methyl-D-erythritol 2,4-cyclodiphosphate + Reduced flavodoxin (R10859, EC 1.17.7.3). Catalysed by (E)-4-hydroxy-3-methylbut-2-enyl-diphosphate synthase: ispG.
7) 1-Hydroxy-2-methyl-2-butenyl 4-diphosphate <=> Isopentenyl diphosphate. 1-Hydroxy-2-methyl-2-butenyl 4-diphosphate + 2 Reduced ferredoxin + 2 H+ <=> Isopentenyl diphosphate + 2 Oxidized ferredoxin + H2O (R05884, EC 1.17.7.4). Catalysed by 4-hydroxy-3-methylbut-2-en-1-yl diphosphate reductase: ispH (FIU93_00640).
8) Isopentenyl diphosphate <=> Dimethylallyl diphosphate. Reaction R01123. No gene is listed for this step.

[Reaction sequence 12 (genes listed for only part of it)]
1) L-Aspartate <=> 4-Phospho-L-aspartate. Reaction R00480 (lysC), as in step 1 of reaction sequence 5.
2) 4-Phospho-L-aspartate <=> L-Aspartate 4-semialdehyde. Reaction R02291 (asd2), as in step 2 of reaction sequence 5.
3) L-Aspartate 4-semialdehyde <=> (2S,4S)-4-Hydroxy-2,3,4,5-tetrahydrodipicolinate. L-Aspartate 4-semialdehyde + Pyruvate <=> (2S,4S)-4-Hydroxy-2,3,4,5-tetrahydrodipicolinate + H2O (R10147, EC 4.3.3.7). Catalysed by 4-hydroxy-tetrahydrodipicolinate synthase: dapA1 (FIU93_04265), dapA4 (FIU93_24860), dapA5 (FIU93_25025), dapA6 (FIU93_29630).
4) (2S,4S)-4-Hydroxy-2,3,4,5-tetrahydrodipicolinate <=> 2,3,4,5-Tetrahydrodipicolinate. 2,3,4,5-Tetrahydrodipicolinate + NAD+ + H2O <=> (2S,4S)-4-Hydroxy-2,3,4,5-tetrahydrodipicolinate + NADH + H+ (R04198, EC 1.17.1.8). Catalysed by 4-hydroxy-tetrahydrodipicolinate reductase: dapB (FIU93_03890). Alternatively: 2,3,4,5-Tetrahydrodipicolinate + NADP+ + H2O <=> (2S,4S)-4-Hydroxy-2,3,4,5-tetrahydrodipicolinate + NADPH + H+ (R04199, EC 1.17.1.8). Catalysed by 4-hydroxy-tetrahydrodipicolinate reductase: dapB.
5) 2,3,4,5-Tetrahydrodipicolinate <=> LL-2,6-Diaminoheptanedioate. Reaction R07613. No gene is listed for this step.
6) LL-2,6-Diaminoheptanedioate <=> meso-2,6-Diaminoheptanedioate (R02735, EC 5.1.1.7). Catalysed by diaminopimelate epimerase: dapF (FIU93_06485).
7) meso-2,6-Diaminoheptanedioate <=> L-Lysine. meso-2,6-Diaminoheptanedioate <=> L-Lysine + CO2 (R00451, EC 4.1.1.20). Catalysed by diaminopimelate decarboxylase: lysA (FIU93_06260).

[Reaction sequence 13 (genes listed for only part of it)]
1) Chorismate <=> 4-Hydroxybenzoate. Reaction R01302. No gene is listed for this step.
2) 4-Hydroxybenzoate + all-trans-Polyprenyl diphosphate <=> 4-Hydroxy-3-polyprenylbenzoate. all-trans-Polyprenyl diphosphate + 4-Hydroxybenzoate <=> 4-Hydroxy-3-polyprenylbenzoate + Diphosphate (R05000, EC 2.5.1.39). Catalysed by 4-hydroxybenzoate polyprenyltransferase: ubiA (FIU93_00800).
3) 4-Hydroxy-3-polyprenylbenzoate <=> 2-Polyprenylphenol. 2-Polyprenylphenol + CO2 <=> 4-Hydroxy-3-polyprenylbenzoate (R04985, EC 4.1.1.98). Catalysed by 4-hydroxy-3-polyprenylbenzoate decarboxylase: ubiD (FIU93_29400); flavin prenyltransferase: bsdB (FIU93_29405).
4) 2-Polyprenylphenol <=> 2-Polyprenyl-6-hydroxyphenol. 2-Polyprenylphenol + Prephenate + Acceptor <=> 2-Polyprenyl-6-hydroxyphenol + Phenylpyruvate + CO2 + Reduced acceptor (R13439, EC 1.97.1.15). Catalysed by 2-(all-trans-polyprenyl)phenol 6-hydroxylase (prephenate) UbiU: yhbU (FIU93_29390); 2-(all-trans-polyprenyl)phenol 6-hydroxylase (prephenate) UbiV: FIU93_29385.
5) 2-Polyprenyl-6-hydroxyphenol <=> 2-Polyprenyl-6-methoxyphenol. 2-Polyprenyl-6-hydroxyphenol + S-Adenosyl-L-methionine <=> 2-Polyprenyl-6-methoxyphenol + S-Adenosyl-L-homocysteine (R08769, EC 2.1.1.222). Catalysed by 2-polyprenyl-6-hydroxyphenyl methylase / 3-demethylubiquinone-9 3-methyltransferase: ubiG2 (FIU93_09095).
6) 2-Polyprenyl-6-methoxyphenol <=> 2-Methoxy-6-all-trans-polyprenyl-1,4-benzoquinol. 2-Polyprenyl-6-methoxyphenol + Prephenate + Acceptor <=> 2-Methoxy-6-all-trans-polyprenyl-1,4-benzoquinol + Phenylpyruvate + CO2 + Reduced acceptor (R13440, EC 1.97.1.15). Catalysed by 2-(all-trans-polyprenyl)phenol 6-hydroxylase (prephenate) UbiU: yhbU; 2-(all-trans-polyprenyl)phenol 6-hydroxylase (prephenate) UbiV: FIU93_29385.
7) 2-Methoxy-6-all-trans-polyprenyl-1,4-benzoquinol <=> 5-Methoxy-2-methyl-3-(all-trans-polyprenyl)benzene-1,4-diol. S-Adenosyl-L-methionine + 2-Methoxy-6-all-trans-polyprenyl-1,4-benzoquinol <=> S-Adenosyl-L-homocysteine + 5-Methoxy-2-methyl-3-(all-trans-polyprenyl)benzene-1,4-diol (R09737, EC 2.1.1.201). Catalysed by demethylmenaquinone methyltransferase / 2-methoxy-6-polyprenyl-1,4-benzoquinol methylase: ubiE2 (FIU93_04070).
8) 5-Methoxy-2-methyl-3-(all-trans-polyprenyl)benzene-1,4-diol <=> 3-Demethylubiquinol. 5-Methoxy-2-methyl-3-(all-trans-polyprenyl)benzene-1,4-diol + Prephenate + Acceptor <=> 3-Demethylubiquinol + Phenylpyruvate + CO2 + Reduced acceptor (R13441, EC 1.97.1.15). Catalysed by 2-(all-trans-polyprenyl)phenol 6-hydroxylase (prephenate) UbiU: yhbU; 2-(all-trans-polyprenyl)phenol 6-hydroxylase (prephenate) UbiV: FIU93_29385.
9) 3-Demethylubiquinol <=> Ubiquinol. S-Adenosyl-L-methionine + 3-Demethylubiquinol <=> S-Adenosyl-L-homocysteine + Ubiquinol (R12657, EC 2.1.1.64). Catalysed by 2-polyprenyl-6-hydroxyphenyl methylase / 3-demethylubiquinone-9 3-methyltransferase: ubiG2.

[Reaction sequence 14 (genes listed for only part of it)]
1) L-Glutamyl-tRNA(Glu) <=> (S)-4-Amino-5-oxopentanoate. Reaction R04109. No gene is listed for this step.
2) (S)-4-Amino-5-oxopentanoate <=> 5-Aminolevulinate. Reaction R02272. No gene is listed for this step.
3) 5-Aminolevulinate <=> Porphobilinogen. Reaction R00036 (hemB), as in step 4 of reaction sequence 10.
4) Porphobilinogen <=> Hydroxymethylbilane. Reaction R00084 (hemC), as in step 5 of reaction sequence 10.
5) Hydroxymethylbilane <=> Uroporphyrinogen III. Reaction R03165 (FIU93_08685), as in step 6 of reaction sequence 10.
6) Uroporphyrinogen III <=> Precorrin 2. 2 S-Adenosyl-L-methionine + Uroporphyrinogen III <=> 2 S-Adenosyl-L-homocysteine + Precorrin 2 (R03194, EC 2.1.1.107). Catalysed by uroporphyrin-III C-methyltransferase / precorrin-2 dehydrogenase / sirohydrochlorin ferrochelatase: cysG1 (FIU93_01690), cysG2 (FIU93_18235); uroporphyrin-III C-methyltransferase: cobA (FIU93_27145), sumT (FIU93_29280).
7) Precorrin 2 <=> Sirohydrochlorin. Precorrin 2 + NAD+ <=> Sirohydrochlorin + NADH + H+ (R03947, EC 1.3.1.76). Catalysed by uroporphyrin-III C-methyltransferase / precorrin-2 dehydrogenase / sirohydrochlorin ferrochelatase: cysG1, cysG2.
8) Sirohydrochlorin <=> Siroheme. Siroheme + 2 H+ <=> Fe2+ + Sirohydrochlorin (R02864, EC 4.99.1.4). Catalysed by uroporphyrin-III C-methyltransferase / precorrin-2 dehydrogenase / sirohydrochlorin ferrochelatase: cysG1, cysG2.

[Reaction sequence 15 (genes listed for only part of it)]
1) Acetyl-CoA + Oxaloacetate <=> Citrate. Citrate + CoA <=> Acetyl-CoA + H2O + Oxaloacetate (R00351, EC 2.3.3.1). Catalysed by citrate synthase: citZ (FIU93_05305), citA (FIU93_05310), gltA2 (FIU93_19585).
2) Citrate <=> cis-Aconitate. Citrate <=> cis-Aconitate + H2O (R01325, EC 4.2.1.3). Catalysed by aconitate hydratase 2 / 2-methylisocitrate dehydratase: acnB (FIU93_07925); aconitate hydratase A / 2-methylisocitrate dehydratase: acnA (FIU93_07920).
3) cis-Aconitate <=> Isocitrate. Isocitrate <=> cis-Aconitate + H2O (R01900, EC 4.2.1.3). Catalysed by aconitate hydratase 2 / 2-methylisocitrate dehydratase: acnB; aconitate hydratase A / 2-methylisocitrate dehydratase: acnA.
4) Isocitrate <=> Glyoxylate. Reaction R00479. No gene is listed for this step.
5) Acetyl-CoA + Glyoxylate <=> (S)-Malate. (S)-Malate + CoA <=> Acetyl-CoA + H2O + Glyoxylate (R00472, EC 2.3.3.9). Catalysed by malate synthase: glcB (FIU93_28570).
6) (S)-Malate <=> Oxaloacetate. (S)-Malate + NAD+ <=> Oxaloacetate + NADH + H+ (R00342, EC 1.1.1.37). Catalysed by malate dehydrogenase: mdh1 (FIU93_03470).

[Reaction sequence 16]
1) Ammonia <=> L-Glutamine. ATP + L-Glutamate + Ammonia <=> ADP + Orthophosphate + L-Glutamine (R00253, EC 6.3.1.2). Catalysed by glutamine synthetase: puuA1 (FIU93_01610), puuA2 (FIU93_01620), glnA1 (FIU93_11495), glnA2 (FIU93_19225).
2) L-Glutamine <=> Carbamoyl phosphate. 2 ATP + L-Glutamine + HCO3- + H2O <=> 2 ADP + Orthophosphate + L-Glutamate + Carbamoyl phosphate (R00575, EC 6.3.5.5). Catalysed by carbamoyl-phosphate synthase large subunit: carB (FIU93_13655), FIU93_30465; carbamoyl-phosphate synthase small subunit: carA1 (FIU93_13670).
3) Carbamoyl phosphate <=> L-Citrulline. Carbamoyl phosphate + L-Ornithine <=> Orthophosphate + L-Citrulline (R01398, EC 2.1.3.3). Catalysed by ornithine carbamoyltransferase: argF (FIU93_28400).

This pathway is Biosynthesis of secondary metabolites - Labrenzia sp. THAF35.
KEGG pathway labt01110
Class: Pathway map
